One subsystem of AGORA2 Clostridioides difficile 002 P50 2011, a genome-scale metabolic model of Clostridioides difficile 002 P50 2011, version 2.01: 3 reactions and 6 genes.

1. (2E,6E)-farnesyl-diphosphate diphosphate-lyase(alpha-farnesene-forming)
   Farnesyl diphosphate <-> alpha-Farnesene + Diphosphate  (cytosol)
   Genes: HMPREF1122_RS08095 or WP_003428635.1

2. Hydroxymethylglutaryl CoA synthase, EC 2.3.3.10
   Coenzyme A + proton + Hydroxymethylglutaryl-CoA <-> Acetoacetyl-CoA + Acetyl-CoA + Water  (cytosol)
   Genes: WP_004453634.1 or HMPREF1122_RS10670

3. Mevalonate Kinase (ATP) Cytosol
   ATP + (R)-mevalonate -> (R)-5-phosphonatomevalonate(3-) + ADP + proton  (cytosol)
   Genes: HMPREF1122_RS02730 or WP_003430311.1

Subsystem: Squalene and cholesterol synthesis